One subsystem of bin25_SPAdes_re-assembly_contigs.fa_assembly.RAST.mdl (vicru93/Community-scale-metabolic-modelling-in-AD), a genome-scale metabolic model of an organism or community that the file does not name: 8 reactions and 13 genes.
The model file names no subsystems; reactions are grouped by the subsystem or pathway that their identifiers have in BiGG, VMH, KEGG or MetaCyc, so a group may be only a fragment of its pathway.

reaction | equation | compartment | EC | gene rule | PMID
3-oxo-glutaryl-[acp] methyl ester synthase | Malonyl-acyl-carrierprotein- + Malonyl-acp-methyl-ester <-> CO2 + ACP + 3-Ketoglutaryl-ACP-methyl-ester | cytosol | - | (bin25_SPAdes_re-assembly_contigs.fa_assembly.RAST.CDS.1328 and bin25_SPAdes_re-assembly_contigs.fa_assembly.RAST.CDS.1328_mRNA) or (bin25_SPAdes_re-assembly_contigs.fa_assembly.RAST.CDS.1951 and bin25_SPAdes_re-assembly_contigs.fa_assembly.RAST.CDS.1951_mRNA) | -
3-oxo-glutaryl-[acp] methyl ester reductase | NADPH + H+ + 3-Ketoglutaryl-ACP-methyl-ester <-> NADP + 3-Hydroxyglutaryl-ACP-methyl-ester | cytosol | 1.1.1.100 | bin25_SPAdes_re-assembly_contigs.fa_assembly.RAST.CDS.1330 | -
RXN-11477 | 3-Hydroxyglutaryl-ACP-methyl-ester -> H2O + Enoylglutaryl-ACP-methyl-esters | cytosol | 4.2.1.59 | bin25_SPAdes_re-assembly_contigs.fa_assembly.RAST.CDS.174 and bin25_SPAdes_re-assembly_contigs.fa_assembly.RAST.CDS.174_mRNA and bin25_SPAdes_re-assembly_contigs.fa_assembly.RAST.CDS.239 and bin25_SPAdes_re-assembly_contigs.fa_assembly.RAST.CDS.1329_mRNA and bin25_SPAdes_re-assembly_contigs.fa_assembly.RAST.CDS.239_mRNA and bin25_SPAdes_re-assembly_contigs.fa_assembly.RAST.CDS.1329 | -
RXN-11478 | NADPH + H+ + Enoylglutaryl-ACP-methyl-esters <-> NADP + Glutaryl-ACP-methyl-esters | cytosol | 1.3.1.10 | bin25_SPAdes_re-assembly_contigs.fa_assembly.RAST.CDS.355_mRNA and bin25_SPAdes_re-assembly_contigs.fa_assembly.RAST.CDS.355 | -
RXN-11479 | Malonyl-acyl-carrierprotein- + Glutaryl-ACP-methyl-esters -> CO2 + ACP + 3-Ketopimeloyl-ACP-methyl-esters | cytosol | 2.3.1.41 | bin25_SPAdes_re-assembly_contigs.fa_assembly.RAST.CDS.1328 and bin25_SPAdes_re-assembly_contigs.fa_assembly.RAST.CDS.1328_mRNA | -
3-oxo-pimeloyl-[acp] methyl ester reductase | NADPH + H+ + 3-Ketopimeloyl-ACP-methyl-esters <-> NADP + 3-hydroxypimeloyl-ACP-methyl-esters | cytosol | 1.1.1.100 | bin25_SPAdes_re-assembly_contigs.fa_assembly.RAST.CDS.1330 | -
RXN-11481 | 3-hydroxypimeloyl-ACP-methyl-esters -> H2O + Enoylpimeloyl-ACP-methyl-esters | cytosol | 4.2.1.59 | bin25_SPAdes_re-assembly_contigs.fa_assembly.RAST.CDS.174 and bin25_SPAdes_re-assembly_contigs.fa_assembly.RAST.CDS.174_mRNA and bin25_SPAdes_re-assembly_contigs.fa_assembly.RAST.CDS.239 and bin25_SPAdes_re-assembly_contigs.fa_assembly.RAST.CDS.1329_mRNA and bin25_SPAdes_re-assembly_contigs.fa_assembly.RAST.CDS.239_mRNA and bin25_SPAdes_re-assembly_contigs.fa_assembly.RAST.CDS.1329 | -
RXN-11482 | NADPH + H+ + Enoylpimeloyl-ACP-methyl-esters <-> NADP + O-[S-(6-methoxycarbonylhexanoyl)pantetheine-4'-phosphoryl]-L-serine(1-) residue | cytosol | 1.3.1.10 | bin25_SPAdes_re-assembly_contigs.fa_assembly.RAST.CDS.355_mRNA and bin25_SPAdes_re-assembly_contigs.fa_assembly.RAST.CDS.355 | -

Subsystem: biotin biosynthesis I